Purine and Pyrimidine Biosynthesis in an organism or community that the file does not name
Subsystem of E. coli iJR904 (bioasp/meneco-pp), a genome-scale metabolic model of an organism or community that the file does not name. It holds 22 reactions.
The model file names no subsystems; reactions are grouped by the subsystem or pathway that their identifiers have in BiGG, VMH, KEGG or MetaCyc, so a group may be only a fragment of its pathway.

1. Phosphoribosylaminoimidazole carboxylase (mutase rxn), EC 5.4.99.18
   5-amino-1-(5-phospho-D-ribosyl)imidazole-4-carboxylate <-> 5-phosphoribosyl-5-carboxyaminoimidazole  (cytosol)

2. Aspartate carbamoyltransferase, EC 2.1.3.2
   asp-L + Carbamoyl phosphate -> H+ + Phosphate + N-Carbamoyl-L-aspartate  (cytosol)

3. Dihydroorotase, EC 3.5.2.3
   (S)-Dihydroorotate + H2O <-> H+ + N-Carbamoyl-L-aspartate  (cytosol)

4. CTP synthase (glutamine), EC 6.3.4.2
   ATP C10H12N5O13P3 + gln-L + H2O + UTP C9H11N2O15P3 -> ADP C10H12N5O10P2 + 2 H+ + glu-L + CTP C9H12N3O14P3 + Phosphate  (cytosol)

5. Dihydoorotic acid dehydrogenase (quinone8)
   (S)-Dihydroorotate + Ubiquinone-8 -> Orotate C5H3N2O4 + Ubiquinol-8  (cytosol)

6. Orotate phosphoribosyltransferase, EC 2.4.2.10
   Orotidine 5'-phosphate + Diphosphate <-> Orotate C5H3N2O4 + 5-Phospho-alpha-D-ribose 1-diphosphate  (cytosol)

7. Glutamine phosphoribosyldiphosphate amidotransferase, EC 2.4.2.14
   gln-L + H2O + 5-Phospho-alpha-D-ribose 1-diphosphate -> glu-L + Diphosphate + 5-Phospho-beta-D-ribosylamine  (cytosol)

8. Phosphoribosylglycinamide synthase, EC 6.3.4.13
   ATP C10H12N5O13P3 + Glycine + 5-Phospho-beta-D-ribosylamine <-> ADP C10H12N5O10P2 + H+ + N1-(5-Phospho-D-ribosyl)glycinamide + Phosphate  (cytosol)

9. Phosphoribosylglycinamide formyltransferase, EC 2.1.2.2
   10-Formyltetrahydrofolate + N1-(5-Phospho-D-ribosyl)glycinamide <-> N2-Formyl-N1-(5-phospho-D-ribosyl)glycinamide + H+ + 5,6,7,8-Tetrahydrofolate  (cytosol)

10. Phosphoribosylaminoimidazolecarboxamide formyltransferase, EC 2.1.2.3
   10-Formyltetrahydrofolate + 5-Amino-1-(5-Phospho-D-ribosyl)imidazole-4-carboxamide <-> 5,6,7,8-Tetrahydrofolate + 5-Formamido-1-(5-phospho-D-ribosyl)imidazole-4-carboxamide  (cytosol)

11. IMP cyclohydrolase, EC 2.1.2.3, 3.5.4.10
   H2O + IMP C10H11N4O8P <-> 5-Formamido-1-(5-phospho-D-ribosyl)imidazole-4-carboxamide  (cytosol)

12. Dihydroorotic acid (menaquinone-8)
   (S)-Dihydroorotate + Menaquinone 8 -> Menaquinol 8 + Orotate C5H3N2O4  (cytosol)

13. Phosphoribosylaminoimidazole synthase, EC 6.3.3.1
   ATP C10H12N5O13P3 + 2-(Formamido)-N1-(5-phospho-D-ribosyl)acetamidine -> ADP C10H12N5O10P2 + 2 H+ + Phosphate + 5-amino-1-(5-phospho-D-ribosyl)imidazole  (cytosol)

14. Phosphoribosylaminoimidazole carboxylase, EC 6.3.4.18
   5-amino-1-(5-phospho-D-ribosyl)imidazole + ATP C10H12N5O13P3 + Bicarbonate -> ADP C10H12N5O10P2 + H+ + Phosphate + 5-phosphoribosyl-5-carboxyaminoimidazole  (cytosol)

15. Phosphoribosylaminoimidazolesuccinocarboxamide synthase, EC 6.3.2.6
   5-amino-1-(5-phospho-D-ribosyl)imidazole-4-carboxylate + asp-L + ATP C10H12N5O13P3 -> ADP C10H12N5O10P2 + H+ + Phosphate + (S)-2-[5-Amino-1-(5-phospho-D-ribosyl)imidazole-4-carboxamido]succinate  (cytosol)

16. Adenylosuccinate lyase, EC 4.3.2.2
   (S)-2-[5-Amino-1-(5-phospho-D-ribosyl)imidazole-4-carboxamido]succinate <-> 5-Amino-1-(5-Phospho-D-ribosyl)imidazole-4-carboxamide + Fumarate  (cytosol)

17. Adenylsuccinate lyase, EC 4.3.2.2
   N6-(1,2-Dicarboxyethyl)-AMP <-> Fumarate + AMP C10H12N5O7P  (cytosol)

18. Fumarate dependent DHORD, EC 1.3.98.1
   (S)-Dihydroorotate + Fumarate -> Succinate + Orotate C5H3N2O4  (cytosol)

19. Adenylosuccinate synthase, EC 6.3.4.4
   asp-L + GTP C10H12N5O14P3 + IMP C10H11N4O8P -> 2 H+ + Phosphate + N6-(1,2-Dicarboxyethyl)-AMP + GDP C10H12N5O11P2  (cytosol)

20. GMP reductase, EC 1.7.1.7
   GMP C10H12N5O8P + 2 H+ + Nicotinamide adenine dinucleotide phosphate - reduced -> IMP C10H11N4O8P + Nicotinamide adenine dinucleotide phosphate + Ammonium  (cytosol)

21. IMP dehydrogenase, EC 1.1.1.205
   H2O + IMP C10H11N4O8P + Nicotinamide adenine dinucleotide -> H+ + Xanthosine 5'-phosphate + Nicotinamide adenine dinucleotide - reduced  (cytosol)

22. GMP synthase, EC 6.3.5.2
   ATP C10H12N5O13P3 + gln-L + H2O + Xanthosine 5'-phosphate -> 2 H+ + GMP C10H12N5O8P + glu-L + Diphosphate + AMP C10H12N5O7P  (cytosol)